Anaplerotic Reactions in an organism or community that the file does not name
Subsystem of iOR363 (SystemsBioinformatics/ecmtool), a genome-scale metabolic model of an organism or community that the file does not name. It holds 4 reactions and 2 genes.
The model file names no subsystems; reactions are grouped by the subsystem or pathway that their identifiers have in BiGG, VMH, KEGG or MetaCyc, so a group may be only a fragment of its pathway.

1. inorganic diphosphatase, EC 3.6.1.1
   h2o + ppi => h + 2 pi  (cytoplasm)

2. phosphoenolpyruvate carboxykinase, EC 4.1.1.49
   atp + oaa => adp + co2 + pep  (cytoplasm)
   Genes: RHE_CH00037

3. Isocitrate lyase, EC 4.1.3.1
   icit => glx + succ  (cytoplasm)
   Genes: RHE_CH00712

4. malate synthase, EC 2.3.3.9
   accoa + glx + h2o => coa + h + mal-L  (cytoplasm)